A KEGG organism pathway
Organism: Sulfolobus sp. S-194 (Prokaryotes > Archaea > Thermoproteota > Sulfolobus)
Projected from a reference pathway through KEGG orthologs, so not all of it need apply to this organism.
Only part of this genome's gene assignments is listed here.

## Reactions
- D-Glycerate => 2-Phospho-D-glycerate. D-Glycerate + ATP <=> 2-Phospho-D-glycerate + ADP (R08572, EC 2.7.1.165). Catalysed by glycerate 2-kinase: EWF20_12330.
- Phosphoenolpyruvate => Oxaloacetate. Orthophosphate + Oxaloacetate <=> H2O + Phosphoenolpyruvate + CO2 (R00345, EC 4.1.1.31). Catalysed by phosphoenolpyruvate carboxylase: EWF20_12685.
- Oxaloacetate => (S)-Malate. (S)-Malate + NAD+ <=> Oxaloacetate + NADH + H+ (R00342, EC 1.1.1.37). Catalysed by malate dehydrogenase: EWF20_11685.
- Coenzyme M 7-mercaptoheptanoylthreonine-phosphate heterodisulfide => Coenzyme B + Coenzyme M. Coenzyme B + Coenzyme M + 2 Oxidized ferredoxin <=> Coenzyme M 7-mercaptoheptanoylthreonine-phosphate heterodisulfide + 2 Reduced ferredoxin + 2 H+ (R11931, EC 1.8.7.3). Catalysed by heterodisulfide reductase subunit C2: EWF20_12025.
- Coenzyme M 7-mercaptoheptanoylthreonine-phosphate heterodisulfide => Coenzyme B + Coenzyme M. Coenzyme B + Coenzyme M + 2 Coenzyme F420 + 2 Reduced ferredoxin + 2 H+ <=> Coenzyme M 7-mercaptoheptanoylthreonine-phosphate heterodisulfide + 2 Reduced coenzyme F420 + 2 Oxidized ferredoxin (R11928, EC 1.8.98.4). Catalysed by heterodisulfide reductase subunit C2: EWF20_12025.
- Coenzyme M 7-mercaptoheptanoylthreonine-phosphate heterodisulfide => Coenzyme B + Coenzyme M. Coenzyme B + Coenzyme M + 2 Reduced ferredoxin + 2 H+ <=> Coenzyme M 7-mercaptoheptanoylthreonine-phosphate heterodisulfide + 2 Oxidized ferredoxin + 2 Hydrogen (R11943, EC 1.8.98.5). Catalysed by heterodisulfide reductase subunit C2: EWF20_12025.
- Coenzyme M 7-mercaptoheptanoylthreonine-phosphate heterodisulfide => Coenzyme B + Coenzyme M. Coenzyme B + Coenzyme M + 2 Reduced ferredoxin + 2 CO2 + 2 H+ <=> Coenzyme M 7-mercaptoheptanoylthreonine-phosphate heterodisulfide + 2 Oxidized ferredoxin + 2 Formate (R11944, EC 1.8.98.6). Catalysed by heterodisulfide reductase subunit C2: EWF20_12025.
- Acetate <=> Acetyl-CoA. ATP + Acetate + CoA <=> AMP + Diphosphate + Acetyl-CoA (R00235, EC 6.2.1.1). Catalysed by acetyl-CoA synthetase: EWF20_00990, EWF20_01095, EWF20_01115, acs (EWF20_05050), EWF20_08115, EWF20_11615, EWF20_11655, acs (EWF20_12255), EWF20_12875.
- (2R)-3-Sulfolactate => 3-Sulfopyruvate. (2R)-3-Sulfolactate + NAD+ <=> 3-Sulfopyruvate + NADH + H+ (R07136, EC 1.1.1.37). Catalysed by malate dehydrogenase: EWF20_11685.
- Glycerone phosphate <=> D-Fructose 1,6-bisphosphate. D-Fructose 1,6-bisphosphate <=> Glycerone phosphate + D-Glyceraldehyde 3-phosphate (R01068, EC 4.1.2.13). Catalysed by fructose-bisphosphate aldolase, class I: EWF20_13940.
- D-Ribulose 5-phosphate + Formaldehyde <=> D-arabino-Hex-3-ulose 6-phosphate (R05338, EC 4.1.2.43). Catalysed by 3-hexulose-6-phosphate synthase: hxlA (EWF20_02130).
- D-arabino-Hex-3-ulose 6-phosphate <=> D-Fructose 6-phosphate (R05339, EC 5.3.1.27). Catalysed by 6-phospho-3-hexuloisomerase: hxlB (EWF20_01905).
- Formate => CO2. Formate + NAD+ <=> H+ + CO2 + NADH (R00519, EC 1.17.1.9). Catalysed by formate dehydrogenase major subunit: EWF20_01330, EWF20_02920.
- Acetyl-CoA => Pyruvate. 2 Reduced ferredoxin + Acetyl-CoA + CO2 + 2 H+ <=> 2 Oxidized ferredoxin + Pyruvate + CoA (R01196, EC 1.2.7.1). Catalysed by pyruvate ferredoxin oxidoreductase alpha subunit: EWF20_11560; pyruvate ferredoxin oxidoreductase beta subunit: EWF20_09770, EWF20_11555; pyruvate ferredoxin oxidoreductase delta subunit: EWF20_09760, EWF20_11565; pyruvate ferredoxin oxidoreductase gamma subunit: EWF20_09755, EWF20_11570.
- Pyruvate => Phosphoenolpyruvate. ATP + Pyruvate + H2O <=> AMP + Phosphoenolpyruvate + Orthophosphate (R00199, EC 2.7.9.2). Catalysed by pyruvate, water dikinase: ppsA (EWF20_08365).

The pathway described above: Methane metabolism - Sulfolobus sp. S-194
KEGG pathway sull00680
Class: Metabolism > Energy metabolism
